Phosphatidylethanolamine Biosynthesis PE(22:4(7Z,10Z,13Z,16Z)/20:3(5Z,8Z,11Z)) (SMP0015737, PW016609)

Organism: Homo sapiens
Category: Metabolite Pathway / Metabolic

Reactions and transport
1. PC(22:4(7Z,10Z,13Z,16Z)/20:3(5Z,8Z,11Z)) + L-Serine => PS(22:4(7Z,10Z,13Z,16Z)/20:3(5Z,8Z,11Z)) + Choline; catalysed by Phosphatidylserine synthase 1 (PTDSS1); EC 2.7.8.-
2. PS(22:4(7Z,10Z,13Z,16Z)/20:3(5Z,8Z,11Z)) => PE(22:4(7Z,10Z,13Z,16Z)/20:3(5Z,8Z,11Z)) + Carbon dioxide; catalysed by Phosphatidylserine decarboxylase proenzyme (PISD)
3. Ethanolamine + Adenosine triphosphate => Adenosine diphosphate + Hydrogen Ion + O-Phosphoethanolamine; catalysed by Choline kinase alpha (CHKA); EC 2.7.1.82
4. Cytidine triphosphate + O-Phosphoethanolamine => CDP-Ethanolamine + Pyrophosphate; catalysed by Ethanolamine-phosphate cytidylyltransferase (PCYT2); EC 2.7.7.14
5. CDP-Ethanolamine + DG(22:4(7Z,10Z,13Z,16Z)/20:3(5Z,8Z,11Z)/0:0) => Cytidine monophosphate + PE(22:4(7Z,10Z,13Z,16Z)/20:3(5Z,8Z,11Z)); catalysed by Choline/ethanolaminephosphotransferase 1 (CEPT1)

Linked pathways
Phosphatidylcholine Biosynthesis via PC(22:4(7Z,10Z,13Z,16Z)/20:3(5Z,8Z,11Z))

Proteins
Phosphatidylserine synthase 1 (PTDSS1, P48651); Phosphatidylserine decarboxylase proenzyme (PISD, Q9UG56); Ethanolamine-phosphate cytidylyltransferase (PCYT2, Q99447); Choline/ethanolaminephosphotransferase 1 (CEPT1, Q9Y6K0); Choline kinase alpha (CHKA, P35790)

Metabolites
Adenosine diphosphate; Adenosine triphosphate; CDP-Ethanolamine; Carbon dioxide; Choline; Cytidine monophosphate; Cytidine triphosphate; DG(22:4(7Z,10Z,13Z,16Z)/20:3(5Z,8Z,11Z)/0:0); Ethanolamine; Hydrogen Ion; L-Serine; O-Phosphoethanolamine; PC(22:4(7Z,10Z,13Z,16Z)/20:3(5Z,8Z,11Z)); PE(22:4(7Z,10Z,13Z,16Z)/20:3(5Z,8Z,11Z)); PS(22:4(7Z,10Z,13Z,16Z)/20:3(5Z,8Z,11Z)); Pyrophosphate

Description
Phosphatidylethanolamines (PE) are a class of phospholipids that incorporate a phosphoric acid headgroup into a diacylglycerol backbone. They are the second most abundant phospholipid in eukaryotic cell membranes, and contrary to phosphatidylcholine, it is concentrated with phosphatidylserine in the cell membrane's inner leaflet. In Homo sapiens, there exist two phosphatidylethanolamine biosynthesis pathways. In the visualization, all enzymes that are dark green in colour are membrane-localized. The first pathway synthesizes phosphatidylethanolamine from ethanolamine via the Kennedy pathway. First, the cytosol-localized enzyme choline/ethanolamine kinase catalyzes the conversion of choline into phosphocholine. Second, choline-phosphate cytidylyltransferase, localized to the endoplasmic reticulum membrane, catalyzes the conversion of phosphocholine to CDP-choline. Last, choline/ethanolaminephosphotransferase catalyzes phosphatidylcholine biosynthesis from CDP-choline. It requires either magnesium or manganese ions as cofactors. Phosphatidylethanolamine is also synthesized from phosphatidylserine at the mitochondrial inner membrane by phosphatidylserine decarboxylase. Phosphatidylserine, itself, is synthesized using a base-exchange reaction with phosphatidylcholine. This reaction is catalyzed by phosphatidylserine synthase which is located in the endoplasmic reticulum membrane.

References
PMID 22791820, PMID 10893425, PMID 19915674, PMID 1618328, PMID 16554811, PMID 15489334, PMID 9083101, PMID 14702039